NAD metabolism in Escherichia coli XH001
Subsystem of AGORA2 Escherichia coli XH001, a genome-scale metabolic model of Escherichia coli XH001, version 2.01. It holds 18 reactions and 16 genes.

1. L-aspartate oxidase (ASPO1), EC 1.4.3.16
   L-aspartate + H2O + O2 => Hydrogen peroxide + Ammonium + Oxaloacetate  (cytosol)
   Genes: IAM_RS16740

2. L-aspartate oxidase (ASPO5), EC 1.4.3.16
   L-aspartate + Fumarate => H+ + Iminoaspartate + Succinate  (cytosol)

3. quinolinate synthase (QULNS), EC 4.1.99.-
   Dihydroxyacetone phosphate + Iminoaspartate => 2 H2O + phosphate + quinolinate(2-)  (cytosol)
   Genes: 1069495.4.415.peg

4. Nicotinate-Nucleotide Diphosphorylase (Carboxylating) (NNDPR), EC 2.4.2.19
   2 H+ + 5-Phospho-alpha-D-ribose 1-diphosphate + quinolinate(2-) => CO2 + Nicotinate D-ribonucleotide + Diphosphate  (cytosol)
   Genes: 1069495.4.1358.peg

5. Nicotinate-Nucleotide Adenylyltransferase (NNATr), EC 2.7.7.1, 2.7.7.18
   ATP + H+ + Nicotinate D-ribonucleotide => Deamino-NAD+ + Diphosphate  (cytosol)
   Genes: 1069495.4.2928.peg

6. NAD synthase (nh3) (NADS1), EC 6.3.1.5, 6.3.5.1
   ATP + Deamino-NAD+ + Ammonium => AMP + H+ + NAD+ + Diphosphate  (cytosol)
   Genes: 1069495.4.170.peg

7. Nicotinate-nucleotide dimethylbenzimidazole phosphoribosyltransferase (NNDMBRT), EC 2.4.2.21
   5,6-Dimethylbenzimidazole + Nicotinate D-ribonucleotide => N1-(5-Phospho-alpha-D-ribosyl)-5,6-dimethylbenzimidazole + H+ + Nicotinate  (cytosol)
   Genes: IAM_RS00355

8. NAPRTase (NAPRT), EC 2.4.2.11
   H+ + Nicotinate + 5-Phospho-alpha-D-ribose 1-diphosphate => Nicotinate D-ribonucleotide + Diphosphate  (cytosol)
   Genes: IAM_RS19815

9. Nicotinate D-Ribonucleotide Phosphohydrolase (NT5C), EC 3.1.3.-, 3.1.3.5
   H2O + Nicotinate D-ribonucleotide => Nicotinate D-ribonucleoside + phosphate  (cytosol)
   Genes: IAM_RS13455

10. nucleotide phosphatase (NP1_r), EC 2.4.2.1
   H+ + Nicotinate + alpha-D-Ribose 1-phosphate <=> Nicotinate D-ribonucleoside + phosphate  (cytosol)
   Genes: IAM_RS09580

11. L-aspartate oxidase (ASPO6), EC 1.4.3.16
   L-aspartate + O2 => Hydrogen peroxide + H+ + Iminoaspartate  (cytosol)
   Genes: 1069495.4.1247.peg

12. NAD Kinase (NADK), EC 2.7.1.23
   ATP + NAD+ => ADP + H+ + NADP+  (cytosol)
   Genes: IAM_RS05980

13. NAD kinase (dTTP) (NADK2), EC 2.7.1.23
   dTTP + NAD+ => dTDP + H+ + NADP+  (cytosol)
   Genes: IAM_RS05980

14. nicotinamide-nucleotide adenylyltransferase (NMNAT), EC 2.7.7.1, 2.7.7.18
   ATP + H+ + NMN => NAD+ + Diphosphate  (cytosol)
   Genes: IAM_RS09610

15. NMN phosphatase (NMNPH), EC 3.1.3.2
   ADP + H+ + NMN => ATP + N-Ribosylnicotinamide  (cytosol)
   Genes: IAM_RS09610

16. Purine-Nucleoside Phosphorylase (PNP), EC 2.4.2.-, 2.4.2.1
   phosphate + N-Ribosylnicotinamide <=> H+ + Nicotinamide + alpha-D-Ribose 1-phosphate  (cytosol)
   Genes: IAM_RS09580

17. nicotinamidase (NNAM), EC 3.5.1.19
   H2O + Nicotinamide => Nicotinate + Ammonium  (cytosol)
   Genes: IAM_RS21765

18. NAD(P) transhydrogenase (B-specific) (THD1), EC 1.6.1.1
   NAD+ + NADPH <=> NADH + NADP+  (cytosol)
   Genes: IAM_RS12315 or IAM_RS22570 or IAM_RS22575

Genes: IAM_RS16740, 1069495.4.1247.peg, IAM_RS05980, 1069495.4.170.peg, IAM_RS19815, IAM_RS09610, IAM_RS21765, 1069495.4.2928.peg, IAM_RS00355, 1069495.4.1358.peg, IAM_RS09580, IAM_RS13455, 1069495.4.415.peg, IAM_RS12315, IAM_RS22570, IAM_RS22575